A KEGG organism pathway
Organism: Methanococcus maripaludis S2 (Prokaryotes > Archaea > Methanobacteriota > Methanococcus)
Derived from the reference map by orthology, which does not show that the pathway is active here.

## Reactions
  3'-Phosphoadenylyl sulfate => Sulfite. Thioredoxin + 3'-Phosphoadenylyl sulfate <=> Thioredoxin disulfide + Sulfite + Adenosine 3',5'-bisphosphate (R02021, EC 1.8.4.8). Catalysed by phosphoadenosine phosphosulfate reductase: MMP0941.

Name of this pathway: Sulfur cycle - Methanococcus maripaludis S2
KEGG pathway mmp01320
Class: Pathway map

Sulfur is one of the six most common chemical elements CHNOPS that constitute living organisms. This map shows a biogeochemical cycle of sulfur compounds and how different microorganisms are responsible for chemical transformations under different environments including atmospheric, hydrospheric and lithospheric environments. Details of chemical reactions and responsible enzymes are shown in map00920 for Sulfur metabolism. Here chemical transformations are represented by KEGG modules, including sulfur reduction from elemental sulfur to hydrogen sulfide by sulfur-reducing bacteria and archaea, sulfide oxidation from hydrogen sulfide to elemental sulfur by sulfur-oxidizing phototrophs, sulfur oxidataion from thiosulfate to sulfate by sulfur-oxidizing chemotrophs, dissimilatory sulfate reduction by sulfate-reducing bacteria and archaea, and assimilatory sulfate reduction by both prokaryotes and eukaryotes excluding animals.
